TCA cycle III (animals) in an organism or community that the file does not name
Subsystem of filtered-Reactions.tbl (DriesClose/Validation-PaRMMoSaHN), a genome-scale metabolic model of an organism or community that the file does not name. It holds 8 reactions and 3 genes.

1. citrate hydroxymutase (rxn00973_c0), EC 4.2.1.3, 4.2.1.4
   Citrate <=> Isocitrate  (cytosol)
   Genes: KDHFCO_03380
   KEGG R01324; MetaNetX MNXR95384

2. Isocitrate:NAD+ oxidoreductase (decarboxylating) (rxn00505_c0), EC 1.1.1.87, 1.1.1.286
   NAD + Isocitrate => CO2 + NADH + 2-Oxoglutarate  (cytosol)
   Genes: KDHFCO_03385 or KDHFCO_06725
   KEGG R00709; MetaNetX MNXR100782

3. isocitrate hydro-lyase (cis-aconitate-forming) (rxn01388_c0), EC 4.2.1.3, 4.2.1.4
   Isocitrate <=> H2O + cis-Aconitate  (cytosol)
   Genes: KDHFCO_03380
   KEGG R01900; MetaNetX MNXR95387

4. citrate hydro-lyase (cis-aconitate-forming) (rxn00974_c0), EC 4.2.1.3, 4.2.1.4
   Citrate <=> H2O + cis-Aconitate  (cytosol)
   Genes: KDHFCO_03380
   KEGG R01325; MetaNetX MNXR95386

5. isocitrate hydro-lyase (cis-aconitate-forming) (rxn15280_c0), EC 4.2.1.3, 4.2.1.4
   D-threo-Isocitric acid <=> H2O + cis-Aconitate  (cytosol)
   Genes: KDHFCO_03380

6. isocitrate hydro-lyase (cis-aconitate-forming) (rxn15281_c0), EC 4.2.1.3, 4.2.1.4
   D-erythro-Isocitric acid <=> H2O + cis-Aconitate  (cytosol)
   Genes: KDHFCO_03380

7. citrate hydroxymutase (rxn15171_c0), EC 4.2.1.3, 4.2.1.4
   Citrate <=> D-threo-Isocitric acid  (cytosol)
   Genes: KDHFCO_03380

8. citrate hydroxymutase (rxn15172_c0), EC 4.2.1.3, 4.2.1.4
   Citrate <=> D-erythro-Isocitric acid  (cytosol)
   Genes: KDHFCO_03380

Genes: KDHFCO_03385, KDHFCO_06725, KDHFCO_03380